Serinicoccus-marinus (paromita98/RECONSTRUCTION-OF-GENOME-SCALE-METABOLIC-MODEL): PWY-8184
Organism: Serinicoccus marinus
4 reactions and 1 gene.

1. L-Leucine:2-oxoglutarate aminotransferase, EC 2.6.1.42
   2-Oxoglutarate + L-Leucine <=> L-Glutamate + 4MOP  (cytosol)
   Genes: NZ_CP043808_1_712920_713936

2. L-Valine:2-oxoglutarate aminotransferase, EC 2.6.1.42
   2-Oxoglutarate + L-Valine <=> L-Glutamate + 3-Methyl-2-oxobutanoate  (cytosol)
   Genes: NZ_CP043808_1_712920_713936

3. L-Isoleucine:2-oxoglutarate aminotransferase, EC 2.6.1.42
   2-Oxoglutarate + L-Isoleucine <=> L-Glutamate + 3MOP  (cytosol)
   Genes: NZ_CP043808_1_712920_713936

4. 2-oxobutanoate:ferredoxin 2-oxidoreductase (CoA-propionylating), EC 1.2.7.1, 1.2.7.2
   CoA + 2-Oxobutyrate + 2 Oxidizedferredoxin => H+ + CO2 + Propionyl-CoA + 2 Reducedferredoxin  (cytosol)